Pyruvate metabolism in Ruminiclostridium thermocellum AD2
Subsystem of AGORA2 Ruminiclostridium thermocellum AD2, a genome-scale metabolic model of Ruminiclostridium thermocellum AD2, version 2.01. It holds 15 reactions and 25 genes.

- Aminoacetaldehyde + H2O + NAD+ <-> Glycine + 2 H+ + NADH in the cytosol. aldehyde dehydrogenase (aminoacetaldehyde, nad[c]) (EC 1.2.1.3), encoded by AD2_RS14845.
- Acetaldehyde + CoA + NAD+ <-> Acetyl-CoA + H+ + NADH in the cytosol. acetaldehyde dehydrogenase (acetylating) (EC 1.2.1.10), encoded by AD2_RS09120.
- Acetyl-CoA + Carboxybiotin-carboxyl-carrier protein -> Holocarboxylase (biotin covalent bound to Lys residue of apoC) + Malonyl-CoA in the cytosol. Acetyl-CoA:carbon-dioxide ligase (ADP-forming) (EC 6.4.1.2), encoded by AD2_RS07720 and AD2_RS07720.
- Acetyl-CoA + CO2 + Reduced ferredoxin <-> CoA + Oxidized ferredoxin + H+ + Pyruvate in the cytosol. Pyruvate-flavodoxin oxidoreductase (EC 1.2.7.-) (EC 1.2.7.1), encoded by (AD2_RS01930 or AD2_RS00110) or (AD2_RS01945 or AD2_RS00125) or (AD2_RS00120 or AD2_RS01940) or (AD2_RS01935 or AD2_RS00115) or AD2_RS03485.
- CoA + Pyruvate -> Acetyl-CoA + Formate in the cytosol. pyruvate formate lyase (EC 2.3.1.54), encoded by AD2_RS08710 or AD2_RS08705.
- Acetyl-CoA + phosphate <-> Acetyl phosphate + CoA in the cytosol. phosphotransacetylase (EC 2.3.1.8), encoded by AD2_RS06040.
- Acetate + ATP <-> Acetyl phosphate + ADP in the cytosol. acetate kinase (EC 2.7.2.1), encoded by AD2_RS06045.
- D-Glyceraldehyde + H+ + NADH <-> Glycerol + NAD+ in the cytosol. alcohol dehydrogenase (glycerol) (EC 1.1.1.1), encoded by AD2_RS09120 or AD2_RS09270 or AD2_RS09300.
- butanol + NAD+ <-> Butanal + H+ + NADH in the cytosol. alcohol dehydrogenase (butanol) (EC 1.1.1.-), encoded by AD2_RS10840 and unknown gene.
- H2O + (R)-S-lactoylglutathionate(1-) -> Reduced glutathione + H+ + D-lactate in the cytosol. Hydroxyacylglutathione Hydrolase (EC 3.1.2.6), encoded by AD2_RS12285 or AD2_RS04675.
- 2 Ferricytochrome c + L-lactate -> 2 Ferrocytochrome C + 2 H+ + Pyruvate in the cytosol. L-Lactate dehydrogenase, irreversible, encoded by AD2_RS09525 or AD2_RS05895.
- L-lactate + Ubiquinone-8 -> Pyruvate + Ubiquinol-8 in the cytosol. L-Lactate dehydrogenase (ubiquinone) (EC 1.1.2.3), encoded by AD2_RS09525 or AD2_RS05895.
- L-lactate + Menaquinone 8 -> Menaquinol 8 + Pyruvate in the cytosol. L-Lactate dehydrogenase (menaquinone) (EC 1.1.2.3), encoded by AD2_RS09525 or AD2_RS05895.
- L-malate + NADP+ -> CO2 + NADPH + Pyruvate in the cytosol. Malic Enzyme (NADP) (EC 1.1.1.40), encoded by AD2_RS09530.
- Dihydroxyacetone phosphate -> methylglyoxal + phosphate in the cytosol. Methylglyoxal Synthase (EC 4.2.3.3), encoded by AD2_RS10870.